# Pyrimidine metabolism - Lacticaseibacillus paracasei ATCC 334
KEGG pathway lca00240
Organism: Lacticaseibacillus paracasei ATCC 334 (Prokaryotes > Bacteria > Bacilli > Lacticaseibacillus)
The steps and any description are KEGG's general ones. This genome's genes are matched to them by orthology.
Class: Metabolism > Nucleotide metabolism

[Pyrimidine deoxyribonucleotide biosynthesis, UDP => dTTP (module M00938, complete in this genome)]
1. UDP => dUDP. dUDP + Thioredoxin disulfide + H2O <=> Thioredoxin + UDP (R02018, EC 1.17.4.1). Catalysed by ribonucleoside-diphosphate reductase alpha chain: LSEI_1468; ribonucleoside-diphosphate reductase beta chain: LSEI_1469.
2. dUDP <=> dUTP. ATP + dUDP <=> ADP + dUTP (R02331, EC 2.7.4.6). Catalysed by nucleoside-diphosphate kinase: LSEI_0748.
3. dUTP => dUMP. dUTP + H2O <=> dUMP + Diphosphate (R02100, EC 3.6.1.23). Catalysed by dUTP diphosphatase: LSEI_2325.
4. dUMP => dTMP. dUMP + 5,10-Methylenetetrahydrofolate <=> Dihydrofolate + dTMP (R02101, EC 2.1.1.45). Catalysed by thymidylate synthase: LSEI_1387.
5. dTMP => dTDP. ATP + dTMP <=> ADP + dTDP (R02094, EC 2.7.4.9). Catalysed by dTMP kinase: LSEI_2259.
6. dTDP <=> dTTP. ATP + dTDP <=> ADP + dTTP (R02093, EC 2.7.4.6). Catalysed by nucleoside-diphosphate kinase: LSEI_0748.

[Pyrimidine ribonucleotide biosynthesis, UMP => UDP/UTP,CDP/CTP (module M00052, complete in this genome)]
1. UMP <=> UDP. ATP + UMP <=> ADP + UDP (R00158, EC 2.7.4.22). Catalysed by uridylate kinase: LSEI_1584.
2. UDP <=> UTP. ATP + UDP <=> ADP + UTP (R00156, EC 2.7.4.6). Catalysed by nucleoside-diphosphate kinase: LSEI_0748.
3. UTP => CTP. ATP + UTP + Ammonia <=> ADP + Orthophosphate + CTP (R00571, EC 6.3.4.2). Catalysed by CTP synthase: LSEI_2571. Alternatively: ATP + UTP + L-Glutamine + H2O <=> ADP + Orthophosphate + CTP + L-Glutamate (R00573, EC 6.3.4.2). Catalysed by CTP synthase: LSEI_2571.
4. CTP <=> CDP. ATP + CDP <=> ADP + CTP (R00570, EC 2.7.4.6). Catalysed by nucleoside-diphosphate kinase: LSEI_0748.

[Deoxyribonucleotide biosynthesis, ADP/GDP/CDP/UDP => dATP/dGTP/dCTP/dUTP (module M00053, complete in this genome)]
1. ADP => dADP. dADP + Thioredoxin disulfide + H2O <=> Thioredoxin + ADP (R02017, EC 1.17.4.1). Catalysed by ribonucleoside-diphosphate reductase alpha chain: LSEI_1468; ribonucleoside-diphosphate reductase beta chain: LSEI_1469.
2. dADP => dATP. ATP + dADP <=> ADP + dATP (R01137, EC 2.7.4.6). Catalysed by nucleoside-diphosphate kinase: LSEI_0748.
3. New starting compound: GDP => dGDP. dGDP + Thioredoxin disulfide + H2O <=> GDP + Thioredoxin (R02019, EC 1.17.4.1). Catalysed by ribonucleoside-diphosphate reductase alpha chain: LSEI_1468; ribonucleoside-diphosphate reductase beta chain: LSEI_1469.
4. dGDP => dGTP. ATP + dGDP <=> ADP + dGTP (R01857, EC 2.7.4.6). Catalysed by nucleoside-diphosphate kinase: LSEI_0748.
5. New starting compound: CDP => dCDP. dCDP + Thioredoxin disulfide + H2O <=> Thioredoxin + CDP (R02024, EC 1.17.4.1). Catalysed by ribonucleoside-diphosphate reductase alpha chain: LSEI_1468; ribonucleoside-diphosphate reductase beta chain: LSEI_1469.
6. dCDP <=> dCTP. ATP + dCDP <=> ADP + dCTP (R02326, EC 2.7.4.6). Catalysed by nucleoside-diphosphate kinase: LSEI_0748.
7. New starting compound: UDP => dUDP. Reaction R02018 (LSEI_1468, LSEI_1469), as in step 1 of module M00938.
8. dUDP <=> dUTP. Reaction R02331 (LSEI_0748), as in step 2 of module M00938.

[De novo pyrimidine biosynthesis, glutamine (+ PRPP) => UMP (module M00051, partly present)]
1. L-Glutamine => Carbamoyl phosphate. 2 ATP + L-Glutamine + HCO3- + H2O <=> 2 ADP + Orthophosphate + L-Glutamate + Carbamoyl phosphate (R00575, EC 6.3.5.5). Catalysed by carbamoyl-phosphate synthase large subunit: LSEI_1452; carbamoyl-phosphate synthase small subunit: LSEI_1453.
2. Carbamoyl phosphate => N-Carbamoyl-L-aspartate. Carbamoyl phosphate + L-Aspartate <=> Orthophosphate + N-Carbamoyl-L-aspartate (R01397, EC 2.1.3.2). Catalysed by aspartate carbamoyltransferase catalytic subunit: LSEI_1455.
3. N-Carbamoyl-L-aspartate <=> (S)-Dihydroorotate. (S)-Dihydroorotate + H2O <=> N-Carbamoyl-L-aspartate (R01993, EC 3.5.2.3). Catalysed by dihydroorotase: LSEI_1454, LSEI_2713.
4. (S)-Dihydroorotate <=> Orotate. (S)-Dihydroorotate + Fumarate <=> Orotate + Succinate (R01867, EC 1.3.98.1). Catalysed by dihydroorotate dehydrogenase (fumarate): LSEI_1732. Alternatively: (S)-Dihydroorotate + NAD+ <=> Orotate + H+ + NADH (R01869, EC 1.3.1.14). Catalysed by dihydroorotate dehydrogenase (NAD+) catalytic subunit: LSEI_1451.
5. Orotate + 5-Phospho-alpha-D-ribose 1-diphosphate <=> Orotidine 5'-phosphate. Orotidine 5'-phosphate + Diphosphate <=> Orotate + 5-Phospho-alpha-D-ribose 1-diphosphate (R01870, EC 2.4.2.10). Catalysed by orotate phosphoribosyltransferase: LSEI_1449.
6. Orotidine 5'-phosphate => UMP. Orotidine 5'-phosphate <=> UMP + CO2 (R00965, EC 4.1.1.23). Catalysed by orotidine-5'-phosphate decarboxylase: LSEI_1450.

[Further reactions]
* Uracil => UMP. UMP + Diphosphate <=> Uracil + 5-Phospho-alpha-D-ribose 1-diphosphate (R00966, EC 2.4.2.9). Catalysed by uracil phosphoribosyltransferase: LSEI_1159; pyrimidine operon attenuation protein / uracil phosphoribosyltransferase: LSEI_1457.
* Uridine => UMP. ATP + Uridine <=> ADP + UMP (R00964, EC 2.7.1.48). Catalysed by uridine kinase: LSEI_1669.
* Uridine => UMP. UTP + Uridine <=> UDP + UMP (R00967). Catalysed by uridine kinase: LSEI_1669.
* Uridine => UMP. GTP + Uridine <=> GDP + UMP (R00968, EC 2.7.1.48). Catalysed by uridine kinase: LSEI_1669.
* Uridine => UMP. ITP + Uridine <=> IDP + UMP (R00970). Catalysed by uridine kinase: LSEI_1669.
* Uridine <=> Uracil. Uridine + Orthophosphate <=> Uracil + alpha-D-Ribose 1-phosphate (R01876, EC 2.4.2.2, 2.4.2.3). Catalysed by pyrimidine-nucleoside phosphorylase: LSEI_2206; uridine phosphorylase: LSEI_2343.
* Uridine => UMP. dGTP + Uridine <=> dGDP + UMP (R01880). Catalysed by uridine kinase: LSEI_1669.
* Uridine => UMP. dTTP + Uridine <=> dTDP + UMP (R02097). Catalysed by uridine kinase: LSEI_1669.
* Uridine => UMP. dCTP + Uridine <=> dCDP + UMP (R02327). Catalysed by uridine kinase: LSEI_1669.
* Uridine => UMP. dUTP + Uridine <=> dUDP + UMP (R02332). Catalysed by uridine kinase: LSEI_1669.
* dUMP => dUDP. ATP + dUMP <=> ADP + dUDP (R02098, EC 2.7.4.9). Catalysed by dTMP kinase: LSEI_2259.
* Deoxyuridine <=> Uracil. Deoxyuridine + Orthophosphate <=> Uracil + 2-Deoxy-D-ribose 1-phosphate (R02484, EC 2.4.2.2, 2.4.2.3). Catalysed by pyrimidine-nucleoside phosphorylase: LSEI_2206; uridine phosphorylase: LSEI_2343.
* Thymidine <=> Thymine + 2-Deoxy-D-ribose 1-phosphate. Thymidine + Orthophosphate <=> Thymine + 2-Deoxy-D-ribose 1-phosphate (R01570, EC 2.4.2.2). Catalysed by pyrimidine-nucleoside phosphorylase: LSEI_2206.
* dTTP => dTMP. dTTP + H2O <=> dTMP + Diphosphate (R11323, EC 3.6.1.-). Catalysed by nucleoside triphosphate pyrophosphatase: LSEI_2233.
* UTP => UMP. UTP + H2O <=> UMP + Diphosphate (R00662, EC 3.6.1.-). Catalysed by nucleoside triphosphate pyrophosphatase: LSEI_2233.
* UTP => dUTP. dUTP + Thioredoxin disulfide + H2O <=> UTP + Thioredoxin (R02023, EC 1.17.4.2). Catalysed by ribonucleoside-triphosphate reductase (thioredoxin): LSEI_2287.
* UTP => dUTP. UTP + Formate <=> dUTP + CO2 + H2O (R11635, EC 1.1.98.6). Catalysed by ribonucleoside-triphosphate reductase (formate): LSEI_0131.
* CTP => CMP. CTP + H2O <=> CMP + Diphosphate (R00515, EC 3.6.1.-). Catalysed by nucleoside triphosphate pyrophosphatase: LSEI_2233.
* Cytosine <=> Cytidine. Cytidine + Orthophosphate <=> Cytosine + alpha-D-Ribose 1-phosphate (R02296, EC 2.4.2.2). Catalysed by pyrimidine-nucleoside phosphorylase: LSEI_2206.
* Cytidine => CMP. ATP + Cytidine <=> ADP + CMP (R00513, EC 2.7.1.48). Catalysed by uridine kinase: LSEI_1669.
* Cytidine => CMP. UTP + Cytidine <=> UDP + CMP (R00516). Catalysed by uridine kinase: LSEI_1669.
* CMP <=> CDP. ATP + CMP <=> ADP + CDP (R00512, EC 2.7.4.25). Catalysed by CMP/dCMP kinase: LSEI_1378.
* dCMP <=> dCDP. ATP + dCMP <=> ADP + dCDP (R01665, EC 2.7.4.25). Catalysed by CMP/dCMP kinase: LSEI_1378.
* 2'-Deoxy-5-hydroxymethylcytidine-5'-diphosphate => 2'-Deoxy-5-hydroxymethylcytidine-5'-triphosphate. 2'-Deoxy-5-hydroxymethylcytidine-5'-diphosphate + ATP <=> 2'-Deoxy-5-hydroxymethylcytidine-5'-triphosphate + ADP (R00139, EC 2.7.4.6). Catalysed by nucleoside-diphosphate kinase: LSEI_0748.
* Deoxycytidine => Deoxyuridine. Deoxycytidine + H2O <=> Deoxyuridine + Ammonia (R02485, EC 3.5.4.5). Catalysed by cytidine deaminase: LSEI_1516.
* Cytidine => CMP. GTP + Cytidine <=> GDP + CMP (R00517, EC 2.7.1.48). Catalysed by uridine kinase: LSEI_1669.
* Cytidine => CMP. dATP + Cytidine <=> dADP + CMP (R01548). Catalysed by uridine kinase: LSEI_1669.
* Cytidine => Uridine. Cytidine + H2O <=> Uridine + Ammonia (R01878, EC 3.5.4.5). Catalysed by cytidine deaminase: LSEI_1516.
* Cytidine => CMP. dGTP + Cytidine <=> dGDP + CMP (R02091). Catalysed by uridine kinase: LSEI_1669.
* Cytidine => CMP. dCTP + Cytidine <=> dCDP + CMP (R02371). Catalysed by uridine kinase: LSEI_1669.
* Cytidine => CMP. dUTP + Cytidine <=> dUDP + CMP (R02372). Catalysed by uridine kinase: LSEI_1669.
* CTP => dCTP. dCTP + Thioredoxin disulfide + H2O <=> CTP + Thioredoxin (R02022, EC 1.17.4.2). Catalysed by ribonucleoside-triphosphate reductase (thioredoxin): LSEI_2287.
* CTP => dCTP. CTP + Formate <=> dCTP + CO2 + H2O (R11636, EC 1.1.98.6). Catalysed by ribonucleoside-triphosphate reductase (formate): LSEI_0131.
* 2',3'-Cyclic UMP => 3'-UMP. 2',3'-Cyclic UMP + H2O <=> 3'-UMP (R03538, EC 3.1.4.16). Catalysed by 2',3'-cyclic-nucleotide 2'-phosphodiesterase / 3'-nucleotidase: LSEI_1360.
* 3'-UMP => Uridine. 3'-UMP + H2O <=> Uridine + Orthophosphate (R01877, EC 3.1.3.6). Catalysed by 2',3'-cyclic-nucleotide 2'-phosphodiesterase / 3'-nucleotidase: LSEI_1360.
* 2',3'-Cyclic CMP => 3'-CMP. 2',3'-Cyclic CMP + H2O <=> 3'-CMP (R03929, EC 3.1.4.16). Catalysed by 2',3'-cyclic-nucleotide 2'-phosphodiesterase / 3'-nucleotidase: LSEI_1360.
* 3'-CMP => Cytidine. 3'-CMP + H2O <=> Cytidine + Orthophosphate (R02370, EC 3.1.3.6). Catalysed by 2',3'-cyclic-nucleotide 2'-phosphodiesterase / 3'-nucleotidase: LSEI_1360.

[Compounds on the reference map, across all species]
UDP; DNA; RNA; CMP; CTP; L-Glutamine; UTP; Urea; beta-Alanine; UMP; Uracil; CDP; 5-Phospho-alpha-D-ribose 1-diphosphate; Carbamoyl phosphate; Thymine; Thymidine; 3-Oxopropanoate; dCMP; Orotate; Uridine; (S)-Dihydroorotate; dTDP; dTMP; dUMP; Cytosine; Malonate; 5,6-Dihydrouracil; N-Carbamoyl-L-aspartate; dCTP; dTTP; dUTP; Cytidine; Deoxyuridine; 2-Deoxy-D-ribose 1-phosphate; dCDP; Barbiturate; Deoxycytidine; 3',5'-Cyclic CMP; 3-Hydroxypropanoate; Orotidine 5'-phosphate; Pseudouridine 5'-phosphate; (R)-3-Amino-2-methylpropanoate; dUDP; 3'-UMP; Carbamate; Pseudouridine; Methylmalonate; 2',3'-Cyclic CMP; 2',3'-Cyclic UMP; 5-Methylcytosine; 3-Ureidopropionate; 5-Hydroxymethyldeoxycytidylate; 5-Methylbarbiturate; 3'-CMP; P1,P4-Bis(5'-uridyl) tetraphosphate; 2'-Deoxy-5-hydroxymethylcytidine-5'-diphosphate; 2'-Deoxy-5-hydroxymethylcytidine-5'-triphosphate; 3-Oxo-3-ureidopropanoate; (Z)-3-Ureidoacrylate peracid; (Z)-3-Peroxyaminoacrylate; Aminoacrylate; Ureidoacrylate; 3-Oxo-3-ureidoisobutyrate; (R)-5,6-Dihydrothymine; (R)-3-Ureidoisobutyrate; 3',5'-Cyclic UMP

[Modules complete in this genome]
* Pyrimidine ribonucleotide biosynthesis, UMP => UDP/UTP,CDP/CTP (M00052)
* Deoxyribonucleotide biosynthesis, ADP/GDP/CDP/UDP => dATP/dGTP/dCTP/dUTP (M00053)
* Pyrimidine deoxyribonucleotide biosynthesis, UDP => dTTP (M00938)

[Related pathways]
* Pentose phosphate pathway; Arginine biosynthesis; Alanine, aspartate and glutamate metabolism; Valine, leucine and isoleucine degradation
